One subsystem of EMBL GEMs Rhizobium leguminosarum bv trifolii WSM1689, a genome-scale metabolic model of Rhizobium leguminosarum bv trifolii WSM1689: 6 reactions and 2 genes.
The model file names no subsystems; reactions are grouped by the subsystem or pathway that their identifiers have in BiGG, VMH, KEGG or MetaCyc, so a group may be only a fragment of its pathway.

1. Alpha-glucuronidase, de-branching xylan
   H2O + Xylan (4 backbone units, 1 glcur side chain) ⇌ D-Glucuronate + Xylotetraose  (cytosol)

2. Exo-xylosidase
   3 H2O + Xylotetraose ⇌ 4 D-Xylose  (cytosol)
   Genes: WP_025396925.1

3. Exo-xylosidase
   2 H2O + Xylotriose ⇌ 3 D-Xylose  (cytosol)
   Genes: WP_025396925.1

4. Exo-xylosidase
   H2O + Xylobiose ⇌ 2 D-Xylose  (cytosol)
   Genes: WP_025396925.1

5. Xylanase (endo-acting) (extracellular)
   H2O + Xylan (12 backbone units, 3 glcur side chain) → Xylan (4 backbone units, 1 glcur side chain) + Xylan (8 backbone units, 2 glcur side chain)  (extracellular space)
   Genes: WP_025395599.1

6. Xylanase (endo-acting) (extracellular)
   H2O + Xylan (8 backbone units, 2 glcur side chain) → 2 Xylan (4 backbone units, 1 glcur side chain)  (extracellular space)
   Genes: WP_025395599.1

Subsystem: Xylan Metabolism